Carbon fixation in photosynthetic organisms in Propionibacterium acnes ATCC 11828
Subsystem of Path2Models BMID000000142458, a genome-scale metabolic model of Propionibacterium acnes ATCC 11828. It holds 16 reactions and 18 genes.
The model assigns no subsystems; reactions are grouped by the KEGG pathway of their KEGG reaction, so a group may be only a fragment of its pathway. Arrows are two-way because the pipeline did not curate directions.

1. D-fructose-1,6-bisphosphate D-glyceraldehyde-3-phosphate-lyase (glycerone-phosphate-forming), EC 4.1.2.13
   D-fructofuranose 1,6-bisphosphate(4-) <=> D-glyceraldehyde 3-phosphate + glycerone phosphate  (intracellular)
   Genes: TIIST44_02835 or TIIST44_02895

2. D-glyceraldehyde-3-phosphate:NAD+ oxidoreductase (phosphorylating), EC 1.2.1.12, 1.2.1.13, 1.2.1.59
   H(+) + NADH(2-) + 3-phosphonato-D-glyceroyl phosphate(4-) <=> D-glyceraldehyde 3-phosphate + NAD(+) + phosphate  (intracellular)
   Genes: TIIST44_10395

3. D-glyceraldehyde-3-phosphate aldose-ketose-isomerase, EC 5.3.1.1
   glycerone phosphate <=> D-glyceraldehyde 3-phosphate  (intracellular)
   Genes: TIIST44_10385

4. Sedoheptulose-7-phosphate:D-glyceraldehyde-3-phosphate glycolaldehyde transferase, EC 2.2.1.1
   sedoheptulose 7-phosphate(2-) + D-glyceraldehyde 3-phosphate <=> D-xylulose 5-phosphate(2-) + D-ribose 5-phosphate  (intracellular)
   Genes: TIIST44_04405

5. D-ribose-5-phosphate aldose-ketose-isomerase, EC 5.3.1.20, 5.3.1.6
   D-ribulose 5-phosphate(2-) <=> D-ribose 5-phosphate  (intracellular)
   Genes: TIIST44_00925 or TIIST44_04435

6. D-Ribulose-5-phosphate 3-epimerase, EC 5.1.3.1
   D-xylulose 5-phosphate(2-) <=> D-ribulose 5-phosphate(2-)  (intracellular)
   Genes: TIIST44_08635

7. D-Fructose 6-phosphate:D-glyceraldehyde-3-phosphate glycolaldehyde transferase, EC 2.2.1.1
   D-xylulose 5-phosphate(2-) + D-erythrose 4-phosphate(2-) <=> D-glyceraldehyde 3-phosphate + beta-D-fructofuranose 6-phosphate(2-)  (intracellular)
   Genes: TIIST44_04405

8. D-glyceraldehyde-3-phosphate:NADP+ oxidoreductase (phosphorylating), EC 1.2.1.13, 1.2.1.59
   H(+) + 3-phosphonato-D-glyceroyl phosphate(4-) + NADPH <=> NADP(+) + D-glyceraldehyde 3-phosphate + phosphate  (intracellular)
   Genes: TIIST44_10395

9. (S)-malate:NADP+ oxidoreductase, EC 1.1.1.299, 1.1.1.82
   H(+) + oxaloacetate + NADPH <=> NADP(+) + (S)-malate  (intracellular)
   Genes: TIIST44_01520

10. (S)-malate:NAD+ oxidoreductase, EC 1.1.1.299, 1.1.1.37, 1.1.1.38
   H(+) + NADH(2-) + oxaloacetate <=> NAD(+) + (S)-malate  (intracellular)
   Genes: TIIST44_01520

11. (S)-malate:NAD+ oxidoreductase (decarboxylating), EC 1.1.1.38, 1.1.1.39, 1.1.1.40, 4.1.1.3
   NAD(+) + (S)-malate <=> NADH(2-) + CO(2) + pyruvate  (intracellular)
   Genes: TIIST44_06260 or TIIST44_10210

12. ATP:pyruvate,phosphate phosphotransferase, EC 2.7.9.1
   pyruvate + ATP + phosphate <=> H(+) + diphosphate(3-) + AMP + phosphoenolpyruvate  (intracellular)
   Genes: TIIST44_03015

13. L-Alanine:2-oxoglutarate aminotransferase, EC 2.6.1.2
   pyruvate + L-glutamate <=> 2-oxoglutarate + L-alanine zwitterion  (intracellular)
   Genes: TIIST44_04145 or TIIST44_04185

14. D-Fructose-1,6-bisphosphate 1-phosphohydrolase, EC 3.1.3.11
   H2O + D-fructofuranose 1,6-bisphosphate(4-) <=> beta-D-fructofuranose 6-phosphate(2-) + phosphate  (intracellular)
   Genes: TIIST44_04140 or TIIST44_05090 or TIIST44_05370

15. Sedoheptulose 1,7-bisphosphate D-glyceraldehyde-3-phosphate-lyase, EC 4.1.2.-, 4.1.2.13
   D-erythrose 4-phosphate(2-) + glycerone phosphate <=> sedoheptulose 1,7-bisphosphate(4-)  (intracellular)
   Genes: TIIST44_02835 or TIIST44_02895

16. ATP:3-phospho-D-glycerate 1-phosphotransferase, EC 2.7.2.3
   3-phosphonato-D-glyceroyl phosphate(4-) + ADP <=> 3-phospho-D-glycerate + ATP  (intracellular)
   Genes: TIIST44_10390

Genes: TIIST44_02835, TIIST44_02895, TIIST44_10395, TIIST44_10385, TIIST44_10390, TIIST44_01520, TIIST44_04405, TIIST44_00925, TIIST44_04435, TIIST44_08635, TIIST44_03015, TIIST44_06260, TIIST44_10210, TIIST44_04140, TIIST44_05090, TIIST44_05370, TIIST44_04145, TIIST44_04185